Tyrosine metabolism in Brachyspira hyodysenteriae (strain ATCC 49526 / WA1)
Subsystem of Path2Models BMID000000140312, a genome-scale metabolic model of Brachyspira hyodysenteriae (strain ATCC 49526 / WA1). It holds 6 reactions and 9 genes.
The model assigns no subsystems; reactions are grouped by the KEGG pathway of their KEGG reaction, so a group may be only a fragment of its pathway. Arrows are two-way because the pipeline did not curate directions.

1. L-tyrosine:2-oxoglutarate aminotransferase (MNXR32524_i), EC 2.6.1.1, 2.6.1.5, 2.6.1.57, 2.6.1.9
   2-oxoglutarate + L-tyrosine zwitterion <-> 3-(4-hydroxyphenyl)pyruvate + L-glutamate  (intracellular)
   Genes: BHWA1_00946 or BHWA1_00947 or BHWA1_01658 or BHWA1_02069

2. L-Tyrosine:oxygen oxidoreductase (deaminating) (MNXR14134_i), EC 1.4.3.2
   H(+) + H2O + dioxygen + L-tyrosine zwitterion <-> H(+) + NH4(+) + 3-(4-hydroxyphenyl)pyruvate + hydrogen peroxide  (intracellular)
   Genes: BHWA1_00946 or BHWA1_00947 or BHWA1_01658 or BHWA1_02069

3. L-tyrosine:pyruvate aminotransferase (MNXR18726_i), EC 2.6.1.58
   pyruvate + L-tyrosine zwitterion <-> 3-(4-hydroxyphenyl)pyruvate + L-alanine zwitterion  (intracellular)
   Genes: BHWA1_00946 or BHWA1_00947 or BHWA1_01658 or BHWA1_02069

4. 4-fumarylacetoacetate fumarylhydrolase (MNXR2339_i), EC 3.7.1.2
   H2O + 4-fumarylacetoacetate(2-) <-> H(+) + acetoacetate + fumarate(2-)  (intracellular)
   Genes: MetaCyc_GJI7_1795_MONOMER

5. 3,4-dihydroxyphenylethyleneglycol:NAD+ oxidoreductase (MNXR111_i), EC 1.1.1.1
   3,4-dihydroxyphenylethyleneglycol + NAD(+) <-> H(+) + NADH(2-) + 3,4-dihydroxymandelaldehyde  (intracellular)
   Genes: BHWA1_01827 or MetaCyc_GJI7_1510_MONOMER or MetaCyc_GJI7_1609_MONOMER or MetaCyc_GJI7_1757_MONOMER

6. 4-Hydroxyphenylethanol:NAD+ oxidoreductase (MNXR15629_i), EC 1.1.1.1, 1.1.1.90
   H(+) + NADH(2-) + (4-hydroxyphenyl)acetaldehyde <-> 2-(4-hydroxyphenyl)ethanol + NAD(+)  (intracellular)
   Genes: MetaCyc_GJI7_1510_MONOMER or MetaCyc_GJI7_1609_MONOMER or MetaCyc_GJI7_1757_MONOMER